NAD metabolism in Kocuria palustris PEL
Subsystem of AGORA2 Kocuria palustris PEL, a genome-scale metabolic model of Kocuria palustris PEL, version 2.01. It holds 13 reactions and 12 genes.
Reactions are grouped by the subsystem they have in other AGORA2 strains.

1. NAD Kinase, EC 2.7.1.23
   ATP + Nicotinamide adenine dinucleotide -> ADP + proton + Nicotinamide adenine dinucleotide phosphate  (cytoplasm)
   Genes: g.25806.CDS.2154
   Rhea 18632; KEGG R00104; MetaNetX MNXR101882

2. NAD kinase (dTTP), EC 2.7.1.23
   dTTP + Nicotinamide adenine dinucleotide -> dTDP + proton + Nicotinamide adenine dinucleotide phosphate  (cytoplasm)
   Genes: g.25806.CDS.2154
   MetaNetX MNXR94325

3. nicotinamide-nucleotide adenylyltransferase, EC 2.7.7.1, 2.7.7.18
   ATP + proton + NMN -> Nicotinamide adenine dinucleotide + Diphosphate  (cytoplasm)
   Genes: g.25806.CDS.195
   Rhea 21363; KEGG R00137; MetaNetX MNXR95841

4. NMN phosphatase, EC 3.1.3.2
   ADP + proton + NMN -> ATP + N-Ribosylnicotinamide  (cytoplasm)
   Genes: g.25806.CDS.1186
   MetaNetX MNXR4644

5. Purine-Nucleoside Phosphorylase, EC 2.4.2.-, 2.4.2.1
   hydrogenphosphate + N-Ribosylnicotinamide <-> proton + Nicotinamide + alpha-D-Ribose 1-phosphate  (cytoplasm)
   Genes: g.25806.CDS.1733
   KEGG R02294; MetaNetX MNXR103048

6. nicotinamidase, EC 3.5.1.19
   Water + Nicotinamide -> Nicotinate + Ammonium  (cytoplasm)
   Genes: g.25806.CDS.1215
   MetaNetX MNXR83458

7. NAPRTase, EC 2.4.2.11
   proton + Nicotinate + 5-Phospho-alpha-D-ribose 1-diphosphate -> Nicotinate D-ribonucleotide + Diphosphate  (cytoplasm)
   Genes: g.25806.CDS.1364
   MetaNetX MNXR101910

8. Nicotinate-Nucleotide Adenylyltransferase, EC 2.7.7.1, 2.7.7.18
   ATP + proton + Nicotinate D-ribonucleotide -> Deamino-NAD+ + Diphosphate  (cytoplasm)
   Genes: 1236550.3.605_4.peg
   Rhea 22863; KEGG R03005; MetaNetX MNXR101978

9. NAD synthase (nh3), EC 6.3.1.5, 6.3.5.1
   ATP + Deamino-NAD+ + Ammonium -> AMP + proton + Nicotinamide adenine dinucleotide + Diphosphate  (cytoplasm)
   Genes: 1236550.3.971.peg or 1236550.3.992.peg
   Rhea 21191; KEGG R00189; MetaNetX MNXR101897

10. NAD Synthase (Glutamine-Hydrolysing), EC 6.3.5.1
   ATP + Deamino-NAD+ + L-glutamine + Water -> AMP + L-glutamate + proton + Nicotinamide adenine dinucleotide + Diphosphate  (cytoplasm)
   Genes: g.25806.CDS.725
   Rhea 24387; KEGG R00257; MetaNetX MNXR97678

11. Nicotinate-nucleotide dimethylbenzimidazole phosphoribosyltransferase, EC 2.4.2.21
   5,6-Dimethylbenzimidazole + Nicotinate D-ribonucleotide -> N1-(5-Phospho-alpha-D-ribosyl)-5,6-dimethylbenzimidazole + proton + Nicotinate  (cytoplasm)
   MetaNetX MNXR3837

12. nucleotide phosphatase, EC 2.4.2.1
   proton + Nicotinate + alpha-D-Ribose 1-phosphate <-> Nicotinate D-ribonucleoside + hydrogenphosphate  (cytoplasm)
   Genes: g.25806.CDS.1733
   MetaNetX MNXR3856

13. Nicotinate D-Ribonucleotide Phosphohydrolase, EC 3.1.3.-, 3.1.3.5
   Water + Nicotinate D-ribonucleotide -> Nicotinate D-ribonucleoside + hydrogenphosphate  (cytoplasm)
   Genes: g.25806.CDS.675 or g.25806.CDS.220
   Rhea 30938; KEGG R03346; MetaNetX MNXR102027